Fatty Acid Degradation in Rickettsia prowazekii str. Breinl
Subsystem of 1290428.3 (emmamglass/PATHGENN), a genome-scale metabolic model of Rickettsia prowazekii str. Breinl. It holds 4 reactions and 2 genes.
The model file names no subsystems; reactions are grouped by the subsystem or pathway that their identifiers have in BiGG, VMH, KEGG or MetaCyc, so a group may be only a fragment of its pathway.
Gene identifiers with a prefix, such as rpr:RP560, appear to be sequence matches in KEGG and can belong to other species.

reaction | equation | compartment | EC | gene rule | PMID
rxn34630_c: Probable Enoyl-Coa Hydratase/Isomerase | Crotonyl-CoA + H2O <-> (S)-3-Hydroxybutyryl-CoA | cytosol | 4.2.1.-, 4.2.1.17, 4.2.1.55 | rpr:RP560 | -
rxn02345_c: (S)-3-Hydroxybutanoyl-CoA 3-epimerase | (S)-3-Hydroxybutyryl-CoA <-> (R)-3-Hydroxybutanoyl-CoA | cytosol | 5.1.2.3 | rpr:RP560 | -
rxn27455_c: Long-Chain-3-Hydroxyacyl-Coa Dehydrogenase | NAD + (S)-3-Hydroxybutyryl-CoA <-> NADH + H+ + Acetoacetyl-CoA | cytosol | 1.1.1.211, 1.1.1.35 | rpr:RP560 | -
rxn31210_c: Acetyl-Coa C-Acyltransferase, Putative / 3-Ketoacyl-Coa Thiolase, Putative | 2 Acetyl-CoA <-> CoA + Acetoacetyl-CoA | cytosol | 2.3.1.9 | rpr:RP737 | -